# Cardiolipin Biosynthesis CL(13:0/i-14:0/i-15:0/a-25:0) (SMP0272028)

Organism: Mus musculus
Category: Metabolite Pathway / Metabolic

## Summary
Cardiolipin (CL) is an important component of the inner mitochondrial membrane where it constitutes about 20% of the total lipid composition. It is essential for the optimal function of numerous enzymes that are involved in mitochondrial energy metabolism (Wikipedia). Cardiolipin biosynthesis occurs mainly in the mitochondria, but there also exists an alternative synthesis route for CDP-diacylglycerol that takes place in the endoplasmic reticulum. This second route may supplement this pathway. All membrane-localized enzymes are coloured dark green in the image. First, dihydroxyacetone phosphate (or glycerone phosphate) from glycolysis is used by the cytosolic enzyme glycerol-3-phosphate dehydrogenase [NAD(+)] to synthesize sn-glycerol 3-phosphate. Second, the mitochondrial outer membrane enzyme glycerol-3-phosphate acyltransferase esterifies an acyl-group to the sn-1 position of sn-glycerol 3-phosphate to form 1-acyl-sn-glycerol 3-phosphate (lysophosphatidic acid or LPA). Third, the enzyme 1-acyl-sn-glycerol-3-phosphate acyltransferase converts LPA into phosphatidic acid (PA or 1,2-diacyl-sn-glycerol 3-phosphate) by esterifying an acyl-group to the sn-2 position of the glycerol backbone. PA is then transferred to the inner mitochondrial membrane to continue cardiolipin synthesis. Fourth, magnesium-dependent phosphatidate cytidylyltransferase catalyzes the conversion of PA into CDP-diacylglycerol. Fifth, CDP-diacylglycerol--glycerol-3-phosphate 3-phosphatidyltransferase synthesizes phosphatidylglycerophosphate (PGP). Sixth, phosphatidylglycerophosphatase and protein-tyrosine phosphatase dephosphorylates PGP to form phosphatidylglycerol (PG). Last, cardiolipin synthase catalyzes the synthesis of cardiolipin by transferring a phosphatidyl group from a second CDP-diacylglycerol to PG. It requires a divalent metal cation cofactor.

## References
PMID 3027100, PMID 3755721, PMID 3015943, PMID 1721057, PMID 16682971, PMID 16141072